Cofactor and Prosthetic Group Biosynthesis in an organism or community that the file does not name (part 1 of 2)
Subsystem of iECs_1301 (pascalaldo/bigg_models_data), a genome-scale metabolic model of an organism or community that the file does not name. It holds 228 reactions and 180 genes.

reaction | equation | compartment | EC | gene rule | PMID
ACPS1: acyl-carrier protein synthase | CoA + apoprotein => H+ + acyl carrier protein + Adenosine 3',5'-bisphosphate | cytosol | 2.7.8.7 | ECs4342 or ECs3429 | -
ADCS: 4-amino-4-deoxychorismate synthase | L-Glutamine + chorismate => L-Glutamate + 4-amino-4-deoxychorismate | cytosol | 2.6.1.85 | ECs4211 and ECs2521 | -
ADCL: 4-aminobenzoate synthase | 4-amino-4-deoxychorismate => Pyruvate + H+ + 4-Aminobenzoate | cytosol | 4.1.3.38 | ECs1474 | -
DHPS2: dihydropteroate synthase | 4-Aminobenzoate + 6-hydroxymethyl-dihydropterin pyrophosphate => Dihydropteroate + Diphosphate | cytosol | 2.5.1.15 | ECs4056 | -
DHFS: dihydrofolate synthase | L-Glutamate + Dihydropteroate + ATP => 7,8-Dihydrofolate + Phosphate + H+ + ADP | cytosol | 6.3.2.12, 6.3.2.17 | ECs3199 | -
DHFR: dihydrofolate reductase | 7,8-Dihydrofolate + H+ + NADPH <=> NADP+ + 5,6,7,8-Tetrahydrofolate | cytosol | 1.5.1.3 | ECs2312 or ECs0051 | -
DXPS: 1-deoxy-D-xylulose 5-phosphate synthase | Pyruvate + Glyceraldehyde 3-phosphate + H+ => CO2 + 1-deoxy-D-xylulose 5-phosphate | cytosol | 2.2.1.7 | ECs0474 | -
DXPRIi: 1-deoxy-D-xylulose reductoisomerase | H+ + 1-deoxy-D-xylulose 5-phosphate + NADPH => 2-C-methyl-D-erythritol 4-phosphate + NADP+ | cytosol | 1.1.1.267 | ECs0175 | -
MEPCT: 2-C-methyl-D-erythritol 4-phosphate cytidylyltransferase | 2-C-methyl-D-erythritol 4-phosphate + CTP + H+ => 4-(cytidine 5'-diphospho)-2-C-methyl-D-erythritol + Diphosphate | cytosol | 2.7.7.60 | ECs3601 | -
CDPMEK: 4-(cytidine 5'-diphospho)-2-C-methyl-D-erythritol kinase | 4-(cytidine 5'-diphospho)-2-C-methyl-D-erythritol + ATP => 2-phospho-4-(cytidine 5'-diphospho)-2-C-methyl-D-erythritol + H+ + ADP | cytosol | 2.7.1.148 | ECs1713 | -
MECDPS: 2-C-methyl-D-erythritol 2,4-cyclodiphosphate synthase | 2-phospho-4-(cytidine 5'-diphospho)-2-C-methyl-D-erythritol => 2-C-methyl-D-erythritol 2,4-cyclodiphosphate + CMP | cytosol | 4.6.1.12 | ECs3600 | -
MECDPDH5: 2C-methyl-D-erythritol 2,4 cyclodiphosphate dehydratase | 2 Flavodoxin reduced + H+ + 2-C-methyl-D-erythritol 2,4-cyclodiphosphate => 2 flavodoxin semi oxidized + 1-hydroxy-2-methyl-2-(E)-butenyl 4-diphosphate + H2O | cytosol | - | (ECs3767 and ECs3377) or (ECs0715 and ECs3377) | -
DMPPS: 1-hydroxy-2-methyl-2-(E)-butenyl 4-diphosphate reductase (dmpp) | NADH + H+ + 1-hydroxy-2-methyl-2-(E)-butenyl 4-diphosphate => Dimethylallyl diphosphate + NAD+ + H2O | cytosol | 1.17.1.2 | ECs0032 | -
DMATT: dimethylallyltranstransferase | Isopentenyl diphosphate + Dimethylallyl diphosphate => Geranyl diphosphate + Diphosphate | cytosol | 2.5.1.1 | ECs0475 | -
GRTT: geranyltranstransferase | Isopentenyl diphosphate + Geranyl diphosphate => Farnesyl diphosphate + Diphosphate | cytosol | 2.5.1.10 | ECs0475 | -
HEMEOS: Heme O synthase | Farnesyl diphosphate + Protoheme + H2O => Heme O + Diphosphate | cytosol | 2.5.1.- | ECs0482 | -
OCTDPS: Octaprenyl pyrophosphate synthase | Farnesyl diphosphate + 5 Isopentenyl diphosphate => all-trans-Octaprenyl diphosphate + 5 Diphosphate | cytosol | 2.5.1.90 | ECs4066 | -
DHNAOT4: 1,4-dihydroxy-2-naphthoate octaprenyltransferase | 1,4-Dihydroxy-2-naphthoate + H+ + all-trans-Octaprenyl diphosphate => 2-Demethylmenaquinol 8 + CO2 + Diphosphate | cytosol | 2.5.1.74 | ECs4857 | -
AMMQLT8: S-adenosylmethione:2-demthylmenaquinole methyltransferase (menaquinone 8) | S-Adenosyl-L-methionine + 2-Demethylmenaquinol 8 => Menaquinol 8 + S-Adenosyl-L-homocysteine + H+ | cytosol | 2.1.1.163 | ECs4763 | -
HBZOPT: Hydroxybenzoate octaprenyltransferase | 4-Hydroxybenzoate + all-trans-Octaprenyl diphosphate => 3-Octaprenyl-4-hydroxybenzoate + Diphosphate | cytosol | 2.5.1.39 | ECs5023 | -
OPHBDC: Octaprenyl-hydroxybenzoate decarboxylase | H+ + 3-Octaprenyl-4-hydroxybenzoate => 2-Octaprenylphenol + CO2 | cytosol | 4.1.1.98 | ECs4771 and ECs3195 | -
OPHHX: 2-Octaprenylphenol hydroxylase | 2-Octaprenylphenol + 0.5 O2 => 2-Octaprenyl-6-hydroxyphenol | cytosol | - | ECs4765 | -
OHPHM: 2-octaprenyl-6-hydroxyphenol methylase | S-Adenosyl-L-methionine + 2-Octaprenyl-6-hydroxyphenol => S-Adenosyl-L-homocysteine + H+ + 2-Octaprenyl-6-methoxyphenol | cytosol | 2.1.1.222 | ECs3115 | -
OMPHHX: 2-octaprenyl-6-methoxyphenol hydroxylase | 2-Octaprenyl-6-methoxyphenol + 0.5 O2 => 2-Octaprenyl-6-methoxy-1,4-benzoquinol | cytosol | - | ECs3778 | -
OMBZLM: 2-Octaprenyl-6-methoxy-benzoquinol methylase | 2-Octaprenyl-6-methoxy-1,4-benzoquinol + S-Adenosyl-L-methionine => 2-Octaprenyl-3-methyl-6-methoxy- 1,4-benzoquinol + S-Adenosyl-L-homocysteine + H+ | cytosol | 2.1.1.201 | ECs4763 | -
OMMBLHX: 2-Octaprenyl-3-methyl-6-methoxy-1,4-benzoquinol hydroxylase | 0.5 O2 + 2-Octaprenyl-3-methyl-6-methoxy- 1,4-benzoquinol => 2-Octaprenyl-3-methyl-5-hydroxy-6-methoxy-1,4-benzoquinol | cytosol | - | ECs0700 | -
DMQMT: 3-Dimethylubiquinonol 3-methyltransferase | S-Adenosyl-L-methionine + 2-Octaprenyl-3-methyl-5-hydroxy-6-methoxy-1,4-benzoquinol => S-Adenosyl-L-homocysteine + H+ + Ubiquinol-8 | cytosol | 2.1.1.64 | ECs3115 | -
OMMBLHX3: 2-Octaprenyl-3-methyl-6-methoxy-1,4-benzoquinol hydroxylase (anaerobic) | NAD+ + 2-Octaprenyl-3-methyl-6-methoxy- 1,4-benzoquinol + 3 H2O + 2 ATP => NADH + 2 Phosphate + 3 H+ + 2-Octaprenyl-3-methyl-5-hydroxy-6-methoxy-1,4-benzoquinol + 2 ADP | cytosol | - | - | -
OMPHHX3: 2-octaprenyl-6-methoxyphenol hydroxylase (anaerobic) | NAD+ + 2-Octaprenyl-6-methoxyphenol + 2 ATP + 3 H2O => NADH + 2 Phosphate + 2-Octaprenyl-6-methoxy-1,4-benzoquinol + 3 H+ + 2 ADP | cytosol | - | - | -
OPHHX3: 2-Octaprenylphenol hydroxylase (anaerobic) | 2 ATP + 2-Octaprenylphenol + NAD+ + 3 H2O => NADH + 2 Phosphate + 3 H+ + 2-Octaprenyl-6-hydroxyphenol + 2 ADP | cytosol | - | - | -
UDCPDPS: Undecaprenyl diphosphate synthase | Farnesyl diphosphate + 8 Isopentenyl diphosphate => 8 Diphosphate + Undecaprenyl diphosphate | cytosol | 2.5.1, 2.5.1.31, 2.5.1. | ECs0176 | -
IPDDI: isopentenyl-diphosphate D-isomerase | Isopentenyl diphosphate <=> Dimethylallyl diphosphate | cytosol | 5.3.3.2 | ECs3761 | -
IPDPS: 1-hydroxy-2-methyl-2-(E)-butenyl 4-diphosphate reductase (ipdp) | NADH + H+ + 1-hydroxy-2-methyl-2-(E)-butenyl 4-diphosphate => NAD+ + Isopentenyl diphosphate + H2O | cytosol | 1.17.1.2 | ECs0032 | -
MECDPDH2: 2C methyl D erythritol 2 4 cyclodiphosphate dehydratase | NADH + 2-C-methyl-D-erythritol 2,4-cyclodiphosphate => NAD+ + 1-hydroxy-2-methyl-2-(E)-butenyl 4-diphosphate + H2O | cytosol | - | ECs3377 | -
PDX5PS: Pyridoxine 5'-phosphate synthase | NAD+ + 1-deoxy-D-xylulose 5-phosphate + O-Phospho-4-hydroxy-L-threonine => NADH + Phosphate + H+ + Pyridoxine 5'-phosphate + CO2 + 2 H2O | cytosol | - | ECs0057 and ECs3430 | -
PDX5PO2: pyridoxine 5'-phosphate oxidase (anaerboic | NAD+ + Pyridoxine 5'-phosphate => NADH + H+ + Pyridoxal 5'-phosphate | cytosol | - | - | -
ALATA_D2: D-alanine transaminase | D-Alanine + Pyridoxal 5'-phosphate => Pyruvate + Pyridoxamine 5'-phosphate | cytosol | - | ECs3417 or ECs0956 | -
HYPOE: hypothetical enyme | Pyridoxamine 5'-phosphate + H2O => Phosphate + Pyridoxamine | cytosol | 3.1.3.74 | - | -
PYDAMK: pyridoxamine kinase | Pyridoxamine + ATP => Pyridoxamine 5'-phosphate + H+ + ADP | cytosol | 2.7.1.35 | ECs3290 | -
PYAM5PO: pyridoxamine 5'-phosphate oxidase | Pyridoxamine 5'-phosphate + O2 + H2O => Pyridoxal 5'-phosphate + Ammonium + Hydrogen peroxide | cytosol | 1.4.3.5 | ECs2347 | -
ALATA_L2: alanine transaminase | L-Alanine + Pyridoxal 5'-phosphate => Pyruvate + Pyridoxamine 5'-phosphate | cytosol | - | ECs0956 or ECs3417 | -
PYDXPP: Pyridoxal 5-phosphate phosphatase | Pyridoxal 5'-phosphate + H2O => Phosphate + Pyridoxal | cytosol | 3.1.3.74 | ECs0500 or ECs4756 or ECs0794 | -
PYDXK: pyridoxal kinase | Pyridoxal + ATP => H+ + Pyridoxal 5'-phosphate + ADP | cytosol | 2.7.1.35 | ECs2345 or ECs3290 | -
PDX5POi: pyridoxine 5'-phosphate oxidase | O2 + Pyridoxine 5'-phosphate => Pyridoxal 5'-phosphate + Hydrogen peroxide | cytosol | 1.4.3.5 | ECs2347 | -
PDXPP: Pyridoxine 5-phosphate phosphatase | H2O + Pyridoxine 5'-phosphate => Pyridoxine + Phosphate | cytosol | 3.1.3.74 | ECs0794 | -
PYDXNK: pyridoxine kinase | Pyridoxine + ATP => H+ + Pyridoxine 5'-phosphate + ADP | cytosol | 2.7.1.35 | ECs3290 | -
THZPSN3: thiazole phosphate synthesis | H+ + 1-deoxy-D-xylulose 5-phosphate + NADPH + IscS with bound sulfur + dehydroglycine + ATP => 4-Methyl-5-(2-phosphoethyl)-thiazole + AMP + IscS sulfur acceptor protein + NADP+ + CO2 + Diphosphate + 2 H2O | cytosol | - | ECs3396 and ECs4915 and ECs4913 and ECs0477 and ECs5575 | -
TMPPP: thiamine-phosphate diphosphorylase | 2-Methyl-4-amino-5-hydroxymethylpyrimidine diphosphate + 4-Methyl-5-(2-phosphoethyl)-thiazole + H+ => Thiamin monophosphate + Diphosphate | cytosol | 2.5.1.3 | ECs4916 | -
TMPK: thiamine-phosphate kinase | Thiamin monophosphate + ATP => Thiamine diphosphate + ADP | cytosol | 2.7.4.16 | ECs0470 | -
TDP: thiamin pyrophosphatase | Thiamine diphosphate + H2O => Phosphate + H+ + Thiamin monophosphate | cytosol | 3.6.1, 3.6.1.-, 3.6.1.15 | ECs1606 | -
ThDPAT: ThDP adenylyl transferase | H+ + Thiamine diphosphate + ADP => adenosine thiamine triphosphate + Phosphate | cytosol | 2.7.7 | - | -
ICYSDS: ISC Cysteine desulfuration | IscS sulfur acceptor protein + L-Cysteine => IscS with bound sulfur + L-Alanine | cytosol | - | ECs3396 | -
AOXSr2: 8-amino-7-oxononanoate synthase | Pimeloyl-[acyl-carrier protein] + L-Alanine => acyl carrier protein + 8-Amino-7-oxononanoate + CO2 | cytosol | 2.3.1.47 | ECs0854 | -
AMAOTr: adenosylmethionine-8-amino-7-oxononanoate transaminase | 8-Amino-7-oxononanoate + S-Adenosyl-L-methionine <=> S-Adenosyl-4-methylthio-2-oxobutanoate + 7,8-Diaminononanoate | cytosol | 2.6.1.62 | ECs0852 | -
DBTS: dethiobiotin synthase | 7,8-Diaminononanoate + CO2 + ATP => Phosphate + Dethiobiotin + 3 H+ + ADP | cytosol | 6.3.3.3 | ECs0856 | -
BTS5: Biotin synthase | [2Fe-2S] iron-sulfur cluster + Dethiobiotin + S-Adenosyl-L-methionine => Biotin + 5'-Deoxyadenosine + H+ + [2Fe-1S] desulfurated iron-sulfur cluster + L-Methionine | cytosol | - | ECs0853 | -
I2FE2SR: ISC [2Fe-2S] regeneration | IscU scaffold protein + IscS with bound sulfur + [2Fe-1S] desulfurated iron-sulfur cluster => IscU with bound [2Fe-2S] cluster + 4 H+ + IscS sulfur acceptor protein | cytosol | - | ECs3396 and ECs3395 | -
I2FE2SS2: ISC [2Fe-2S] Synthesis II | IscU with bound [2Fe-2S] cluster + 2 IscS with bound sulfur + FADH2 + 2 Fe2+ => FAD + 6 H+ + 2 IscS sulfur acceptor protein + IscU with two bound [2Fe-2S] clusters | cytosol | - | ECs4738 and ECs3396 and ECs3395 | -
I4FE4SR: ISC [4Fe-4S] Reduction | 2 H+ + IscU with two bound [2Fe-2S] clusters + FADH2 => FAD + IscU with bound [4Fe-4S] cluster | cytosol | - | ECs3395 | -
I4FE4ST: ISC [4Fe-4S] Transfer | IscU with bound [4Fe-4S] cluster + 4 H+ => IscU scaffold protein + [4Fe-4S] iron-sulfur cluster | cytosol | - | ECs3394 and ECs3395 | -
FESD1s: iron-sulfur cluster damage (peroxide, spontaneous) | 2 H+ + 2 [4Fe-4S] iron-sulfur cluster + Hydrogen peroxide => 2 Fe3+ + 2 [3Fe-4S] damaged iron-sulfur cluster + 2 H2O | cytosol | - | none (spontaneous) | -
FESR: iron-sulfur cluster repair | [3Fe-4S] damaged iron-sulfur cluster + Fe2+ => [4Fe-4S] iron-sulfur cluster | cytosol | - | ECs5187 | -
FESD2s: iron-sulfur cluster damage (nitrous oxide, spontaneous) | 2 H+ + 2 [4Fe-4S] iron-sulfur cluster + 2 Nitric oxide => 2 Fe3+ + Nitrous oxide + 2 [3Fe-4S] damaged iron-sulfur cluster + H2O | cytosol | - | none (spontaneous) | -
FE3Ri: Fe(III) reduction | 2 Fe3+ + FADH2 => FAD + 2 H+ + 2 Fe2+ | cytosol | - | ECs4772 | -
FCLT: Ferrochelatase | Protoporphyrin + Fe2+ => 2 H+ + Protoheme | cytosol | 4.99.1.1 | ECs0528 | -
I2FE2SS: ISC [2Fe-2S] Synthesis | IscU scaffold protein + 2 IscS with bound sulfur + 2 Fe2+ + FADH2 => 2 IscS sulfur acceptor protein + IscU with bound [2Fe-2S] cluster + FAD + 6 H+ | cytosol | - | ECs4738 and ECs3396 and ECs3395 | -
I2FE2ST: ISC [2Fe-2S] Transfer | IscU with bound [2Fe-2S] cluster + 4 H+ => [2Fe-2S] iron-sulfur cluster + IscU scaffold protein | cytosol | - | ECs3394 and ECs3395 | -
S2FE2SS: SUF [2Fe-2S] Synthesis | FADH2 + 2 SufSE with bound sulfur + 2 Fe2+ + SufBCD scaffold complex + ATP + H2O => 2 SufSE sulfur acceptor complex + FAD + 7 H+ + ADP + Phosphate + SufBCD with bound [2Fe-2S] cluster | cytosol | - | ECs4738 and ECs2390 and ECs2389 and ECs2388 and ECs2386 and ECs2387 | -
S2FE2SS2: SUF [2Fe-2S] Synthesis II | SufBCD with bound [2Fe-2S] cluster + 2 SufSE with bound sulfur + FADH2 + ATP + 2 Fe2+ + H2O => 2 SufSE sulfur acceptor complex + FAD + Phosphate + SufBCD with two bound [2Fe-2S] clusters + 7 H+ + ADP | cytosol | - | ECs4738 and ECs2390 and ECs2389 and ECs2388 and ECs2386 and ECs2387 | -
S4FE4SR: SUF [4Fe-4S] Reduction | SufBCD with two bound [2Fe-2S] clusters + 2 H+ + FADH2 => FAD + SufBCD with bound [4Fe-4S] cluster | cytosol | - | ECs2390 and ECs2389 and ECs2388 | -
S4FE4ST: SUF [4Fe-4S] Transfer | 4 H+ + SufBCD with bound [4Fe-4S] cluster => [4Fe-4S] iron-sulfur cluster + SufBCD scaffold complex | cytosol | - | ECs2391 and ECs2390 and ECs2389 and ECs2388 | -
LIPOS: Lipoate synthase | [4Fe-4S] iron-sulfur cluster + H+ + 2 S-Adenosyl-L-methionine + NAD+ + octanoate (protein bound) => [2Fe-2S] iron-sulfur cluster + NADH + 2 Fe2+ + 2 5'-Deoxyadenosine + lipoate (protein bound) + 2 L-Methionine | cytosol | - | ECs0666 | -
5DOAN: 5'-deoxyadenosine nuclosidase | 5'-Deoxyadenosine + H2O => Adenine + 5'-deoxyribose | cytosol | - | ECs0163 | -
SHCHF: sirohydrochlorin ferrochelatase | sirohydrochlorin + Fe2+ => 3 H+ + Siroheme | cytosol | 4.99.1.4 | ECs4219 | -
S2FE2SR: SUF [2Fe-2S] regeneration | [2Fe-1S] desulfurated iron-sulfur cluster + SufSE with bound sulfur + SufBCD scaffold complex + ATP + H2O => SufSE sulfur acceptor complex + Phosphate + SufBCD with bound [2Fe-2S] cluster + 5 H+ + ADP | cytosol | - | ECs2390 and ECs2389 and ECs2388 and ECs2386 and ECs2387 | -
S2FE2ST: SUF [2Fe-2S] Transfer | SufBCD with bound [2Fe-2S] cluster + 4 H+ => [2Fe-2S] iron-sulfur cluster + SufBCD scaffold complex | cytosol | - | ECs2391 and ECs2390 and ECs2389 and ECs2388 | -
SCYSDS: SUF Cysteine desulfuration | SufSE sulfur acceptor complex + L-Cysteine => L-Alanine + SufSE with bound sulfur | cytosol | - | ECs2386 and ECs2387 | -
MOADSUx: MoaD sulfuration (nadh, assumed) | NADH + IscS with bound sulfur + MoaD Protein with bound AMP => AMP + MoaD Protein with thiocarboxylate + IscS sulfur acceptor protein + NAD+ | cytosol | - | ECs3396 and ECs0862 | -
MPTS: molybdopterin synthase | 2 MoaD Protein with thiocarboxylate + Cu2+ + cyclic pyranopterin monophosphate => molybdopterin + 5 H+ + 2 MoaD Protein with carboxylate | cytosol | - | ECs0862 and ECs0863 | -
MPTSS: molybdopterin synthase sulfurylase | H+ + MoaD Protein with carboxylate + ATP => MoaD Protein with bound AMP + Diphosphate | cytosol | - | ECs0904 | -
MPTAT: molybdopterin adenylyltransferase | molybdopterin + H+ + ATP => adenylated molybdopterin + Diphosphate | cytosol | 2.7.7.75 | ECs0009 | -
BMOCOS: bis-molybdenum cofactor synthase | molybdenum cofactor + adenylated molybdopterin => AMP + Cu2+ + bis-molybdenum cofactor | cytosol | - | ECs0905 | -
BMOGDS1: bis-molybdopterin guanine dinucleotide synthase (single GDP) | H+ + bis-molybdenum cofactor + GTP => bis-molybdopterin mono-guanine dinucleotide + Diphosphate | cytosol | - | ECs4780 or (ECs4780 and ECs4779) | -
BMOGDS2: bis-molybdopterin guanine dinucleotide synthase | H+ + GTP + bis-molybdopterin mono-guanine dinucleotide => bis-molybdopterin guanine dinucleotide + Diphosphate | cytosol | - | ECs4780 or (ECs4780 and ECs4779) | -
BWCOS: tungsten bispterin cofactor synthase | adenylated molybdopterin + tungsten binding cofactor => tungsten bispterin cofactor + AMP + Cu2+ | cytosol | - | ECs0905 | -
BWCOGDS1: tungsten bispterin guanine dinucleotide synthase (single GDP) | H+ + tungsten bispterin cofactor + GTP => tungsten bispterin cofactor mono-guanine dinucleotide + Diphosphate | cytosol | - | ECs4780 or (ECs4780 and ECs4779) | -
BWCOGDS2: tungsten bispterin guanine dinucleotide synthase | H+ + GTP + tungsten bispterin cofactor mono-guanine dinucleotide => tungsten bispterin cofactor guanine dinucleotide + Diphosphate | cytosol | - | ECs4780 or (ECs4780 and ECs4779) | -
MOCOS: molybdenum cofactor synthase | 2 H+ + adenylated molybdopterin + Molybdate => AMP + Cu2+ + molybdenum cofactor + H2O | cytosol | - | ECs0905 | -
MOCDS: molybdopterin cytidine dinucleotide synthase | CTP + H+ + molybdenum cofactor => molybdopterin cytosine dinucleotide + Diphosphate | cytosol | - | ECs3750 | -
MOGDS: molybdopterin guanine dinucleotide synthase | H+ + molybdenum cofactor + GTP => molybdopterin guanine dinucleotide + Diphosphate | cytosol | - | ECs4780 or (ECs4780 and ECs4779) | -
WCOS: tungsten pterin cofactor synthase | tungstate + 2 H+ + adenylated molybdopterin => Cu2+ + tungsten binding cofactor + AMP + H2O | cytosol | - | ECs0905 | -
THZPSN: thiazole phosphate synthesis | L-Tyrosine + 1-deoxy-D-xylulose 5-phosphate + L-Cysteine + ATP => AMP + H+ + 4-Hydroxy-benzyl-alcohol + 4-Methyl-5-(2-phosphoethyl)-thiazole + L-Alanine + CO2 + Diphosphate + H2O | cytosol | - | ECs3396 and ECs4915 and (ECs4913 and ECs4914) and ECs0477 and ECs5575 | -
GLUCYS: gamma-glutamylcysteine synthetase | L-Glutamate + ATP + L-Cysteine => Phosphate + H+ + ADP + gamma-L-Glutamyl-L-cysteine | cytosol | 6.3.2.2 | ECs3550 | -
GTHS: glutathione synthetase | Glycine + ATP + gamma-L-Glutamyl-L-cysteine => Reduced glutathione + Phosphate + ADP + H+ | cytosol | 6.3.2.3 | ECs3823 | -
FALGTHLs: formaldehyde glutathione ligase (spontaneous) | Reduced glutathione + Formaldehyde <=> hydroxymethylglutathione | cytosol | 4.4.1.22 | none (spontaneous) | -
FALDH2: formaldehyde dehydrogenase | NAD+ + hydroxymethylglutathione <=> NADH + S-Formylglutathione + H+ | cytosol | 1.1.1, 1.1.1.284 | ECs0411 | -
SFGTHi: S-Formylglutathione hydralase | S-Formylglutathione + H2O => Reduced glutathione + H+ + Formate | cytosol | 3.1.2.12 | ECs3046 or ECs0410 | -
GTHOr: glutathione oxidoreductase | H+ + Oxidized glutathione + NADPH <=> 2 Reduced glutathione + NADP+ | cytosol | 1.8.1.7 | ECs4372 | -
GLUTRS: Glutamyl-tRNA synthetase | L-Glutamate + tRNA (Glu) + ATP => AMP + L-Glutamyl-tRNA(Glu) + Diphosphate | cytosol | 6.1.1, 6.1.1.17, 6.1.1.24 | ECs3278 | -
GLUTRR: glutamyl-tRNA reductase | H+ + L-Glutamyl-tRNA(Glu) + NADPH => NADP+ + L-Glutamate 1-semialdehyde + tRNA (Glu) | cytosol | 1.2.1.70 | ECs1715 | -
G1SAT: glutamate-1-semialdehyde aminotransferase | L-Glutamate 1-semialdehyde <=> 5-Amino-4-oxopentanoate | cytosol | 5.4.3.8 | ECs0158 | -
PPBNGS: porphobilinogen synthase | 2 5-Amino-4-oxopentanoate => H+ + Porphobilinogen + 2 H2O | cytosol | 4.2.1.24 | ECs0423 | -
HMBS: hydroxymethylbilane synthase | 4 Porphobilinogen + H2O => Hydroxymethylbilane + 4 Ammonium | cytosol | 2.5.1.61, 4.3.1.8 | ECs4735 | -
UPP3S: uroporphyrinogen-III synthase | Hydroxymethylbilane => Uroporphyrinogen III + H2O | cytosol | 4.2.1.75 | ECs4734 | -
UPP3MT: uroporphyrinogen methyltransferase | Uroporphyrinogen III + 2 S-Adenosyl-L-methionine => dihydrosirohydrochlorin + 2 S-Adenosyl-L-homocysteine + H+ | cytosol | 2.1.1.107 | ECs4733 or ECs4219 | -
SHCHD2: sirohydrochlorin dehydrogenase (NAD) | dihydrosirohydrochlorin + NAD+ => NADH + sirohydrochlorin + H+ | cytosol | 1.3.1.76 | ECs4219 | -
DSCLCOCH: Sirohydrochlorin cobaltochelatase | Co2+ + dihydrosirohydrochlorin => 2 H+ + Cobalt-precorrin-2 | cytosol | 4.99.1.3 | ECs4219 | -